One subsystem of phaeogem Ectocarpus sp3 FEMALE, a genome-scale metabolic model of Ectocarpus: 3 reactions and 7 genes.

reaction | equation | compartment | EC | gene rule | PMID
adenosine deaminase | 2'-deoxyadenosine + H2O + H+ → 2'-deoxyinosine + ammonium | cytosol | - | (Ecto_sp3_F_contig4872_12287_1) or (Ecto_sp3_F_contig3127_9115_1) or (Ecto_sp3_F_contig495_12406_1) or (Ecto_sp3_F_contig361_10092_1) or (Ecto_sp3_F_contig8204_16401_1) or (Ecto_sp3_F_contig13028_2333_1) | -
Deoxyinosine:orthophosphate ribosyltransferase | 2'-deoxyinosine + phosphate ⇌ hypoxanthine + 2-deoxy-α-D-ribose 1-phosphate | cytosol | - | Ecto_sp3_F_contig44091_11476_1 | -
Deoxyguanosine:orthophosphate ribosyltransferase | 2'-deoxyguanosine + phosphate ⇌ guanine + 2-deoxy-α-D-ribose 1-phosphate | cytosol | - | Ecto_sp3_F_contig44091_11476_1 | -

Subsystem: purine deoxyribonucleosides degradation II